Cardiolipin Biosynthesis CL(18:2(9Z,12Z)/22:5(4Z,7Z,10Z,13Z,16Z)/20:3(11Z,14Z,17Z)/22:5(4Z,7Z,10Z,13Z,16Z)) (SMP0659152)

Organism: Rattus norvegicus
Category: Metabolite Pathway / Metabolic

Summary
Cardiolipin (CL) is an important component of the inner mitochondrial membrane where it constitutes about 20% of the total lipid composition. It is essential for the optimal function of numerous enzymes that are involved in mitochondrial energy metabolism (Wikipedia). Cardiolipin biosynthesis occurs mainly in the mitochondria, but there also exists an alternative synthesis route for CDP-diacylglycerol that takes place in the endoplasmic reticulum. This second route may supplement this pathway. All membrane-localized enzymes are coloured dark green in the image. First, dihydroxyacetone phosphate (or glycerone phosphate) from glycolysis is used by the cytosolic enzyme glycerol-3-phosphate dehydrogenase [NAD(+)] to synthesize sn-glycerol 3-phosphate. Second, the mitochondrial outer membrane enzyme glycerol-3-phosphate acyltransferase esterifies an acyl-group to the sn-1 position of sn-glycerol 3-phosphate to form 1-acyl-sn-glycerol 3-phosphate (lysophosphatidic acid or LPA). Third, the enzyme 1-acyl-sn-glycerol-3-phosphate acyltransferase converts LPA into phosphatidic acid (PA or 1,2-diacyl-sn-glycerol 3-phosphate) by esterifying an acyl-group to the sn-2 position of the glycerol backbone. PA is then transferred to the inner mitochondrial membrane to continue cardiolipin synthesis. Fourth, magnesium-dependent phosphatidate cytidylyltransferase catalyzes the conversion of PA into CDP-diacylglycerol. Fifth, CDP-diacylglycerol--glycerol-3-phosphate 3-phosphatidyltransferase synthesizes phosphatidylglycerophosphate (PGP). Sixth, phosphatidylglycerophosphatase and protein-tyrosine phosphatase dephosphorylates PGP to form phosphatidylglycerol (PG). Last, cardiolipin synthase catalyzes the synthesis of cardiolipin by transferring a phosphatidyl group from a second CDP-diacylglycerol to PG. It requires a divalent metal cation cofactor.

References
PMID 15057822, PMID 22673903, PMID 15489334, PMID 15632090